Secondary Metabolites: Histidine Biosynthesis (SMP0468232)

Organism: Enterobacter hormaechei YT3
Category: Metabolite Pathway / Metabolic
Propagated by homology from SMP0001000

Summary
Histidine biosynthesis starts with a product of PRPP biosynthesis pathway, phosphoribosyl pyrophosphate which interacts with a hydrogen ion through an ATP phosphoribosyltransferase resulting in an pyrophosphate and a phosphoribosyl-ATP. The phosphoribosyl-ATP interacts with water through a phosphoribosyl-AMP cyclohydrolase / phosphoribosyl-ATP pyrophosphatase resulting in the release of pyrophosphate, hydrogen ion and a phosphoribosyl-AMP. The same enzyme proceeds to interact with phosphoribosyl-AMP and water resulting in a 1-(5'-Phosphoribosyl)-5-amino-4-imidazolecarboxamide. The product is then isomerized by a N-(5'-phospho-L-ribosyl-formimino)-5-amino-1-(5'-phosphoribosyl)-4-imidazolecarboxamide isomerase resulting in a PhosphoribosylformiminoAICAR-phosphate, which reacts with L-glutamine through an imidazole glycerol phosphate synthase resulting in a L-glutamic acid, hydrogen ion, 5-aminoimidazole-4-carboxamide and a D-erythro-imidazole-glycerol-phosphate. D-erythro-imidazole-glycerol-phosphate reacts with a imidazoleglycerol-phosphate dehydratase / histidinol-phosphatase, dehydrating the compound and resulting in a imidazole acetol-phosphate. Next, imidazole acetol-phosphate reacts with L-glutamic acid through a histidinol-phosphate aminotransferase, releasing oxoglutaric acid and L-histidinol-phosphate. The latter compound interacts with water and a imidazoleglycerol-phosphate dehydratase / histidinol-phosphatase resulting in L-histidinol and phosphate. L-histidinol interacts with a NAD-driven histidinol dehydrogenase resulting in a Histidinal. Histidinal in turn reacts with water in a NAD driven histidinal dehydrogenase resulting in L-Histidine. L-Histidine then represses ATP phosphoribosyltransferase, regulation its own biosynthesis.